328814.0 (lanl/friendlyNets): Folate biosynthesis
Organism: Alistipes shahii
11 reactions and 7 genes.
The model file names no subsystems; reactions are grouped by the subsystem or pathway that their identifiers have in BiGG, VMH, KEGG or MetaCyc, so a group may be only a fragment of its pathway.

1. GTP 8,9-hydrolase (rxn00302_c0), EC 3.5.4.16
   H2O + GTP -> Formamidopyrimidine nucleoside triphosphate  (cytosol)
   Genes: WP_019151937.1

2. formamidopyrimidine nucleoside triphosphate amidohydrolase (rxn03419_c0), EC 3.5.4.16
   Formamidopyrimidine nucleoside triphosphate + H2O <-> 2,5-Diaminopyrimidine nucleoside triphosphate + Formate + H+  (cytosol)
   Genes: WP_019151937.1

3. 2,5-Diaminopyrimidine nucleoside triphosphate mutase (rxn03421_c0), EC 3.5.4.16
   2,5-Diaminopyrimidine nucleoside triphosphate <-> 2,5-Diamino-6-(5'-triphosphoryl-3',4'-trihydroxy-2'-oxopentyl)- amino-4-oxopyrimidine  (cytosol)
   Genes: WP_019151937.1

4. 2-Amino-4-hydroxy-6-(erythro-1,2,3-trihydroxypropyl) dihydropteridine triphosphate hydrolase (rxn03174_c0), EC 3.5.4.16
   2,5-Diamino-6-(5'-triphosphoryl-3',4'-trihydroxy-2'-oxopentyl)- amino-4-oxopyrimidine -> 7,8-Dihydroneopterin 3'-triphosphate + H2O  (cytosol)
   Genes: WP_149887470.1 or WP_019151937.1

5. 2-Amino-4-hydroxy-6-(erythro-1,2,3-trihydroxypropyl) dihydropteridine triphosphate phosphohydrolase (alkaline optimum) (rxn03167_c0), EC 3.1.3.1
   3 H2O + 7,8-Dihydroneopterin 3'-triphosphate -> 3 Phosphate + 3 H+ + Dihydroneopterin  (cytosol)
   Genes: WP_149887386.1

6. 2-amino-4-hydroxy-6-(D-erythro-1,2,3-trihydroxypropyl)-7,8-dihydropteridine glycolaldehyde-lyase (rxn02504_c0), EC 4.1.2.25
   Dihydroneopterin <-> Glycolaldehyde + 6-hydroxymethyl dihydropterin  (cytosol)
   Genes: WP_015547317.1

7. ATP:2-amino-4-hydroxy-6-hydroxymethyl-7,8-dihydropteridine 6'-pyrophosphotransferase (rxn02503_c0), EC 2.7.6.3
   ATP + 6-hydroxymethyl dihydropterin -> AMP + H+ + 2-Amino-4-hydroxy-6-hydroxymethyl-7-8-dihydropteridinediphosphate  (cytosol)
   Genes: WP_022061088.1

8. 2-amino-4-hydroxy-6-hydroxymethyl-7,8-dihydropteridine-diphosphate:4-aminobenzoate 2-amino-4-hydroxydihydropteridine-6-methenyltransferase (rxn02201_c0), EC 2.5.1.15
   ABEE + 2-Amino-4-hydroxy-6-hydroxymethyl-7-8-dihydropteridinediphosphate -> PPi + H+ + Dihydropteroate  (cytosol)
   Genes: WP_022061088.1 or WP_118406544.1

9. 2-amino-4-hydroxy-6-hydroxymethyl-7,8-dihydropteridine:4-aminobenzoate 2-amino-4-hydroxydihydropteridine-6-methenyltransferase (rxn02200_c0), EC 2.5.1.15
   ABEE + 6-hydroxymethyl dihydropterin <-> H2O + Dihydropteroate  (cytosol)
   Genes: WP_022061088.1 or WP_118406544.1

10. 7,8-dihydropteroate:L-glutamate ligase (ADP-forming) (rxn01603_c0), EC 6.3.2.12, 6.3.2.17
   ATP + L-Glutamate + Dihydropteroate -> ADP + Phosphate + H+ + Dihydrofolate  (cytosol)
   Genes: WP_015546800.1 and WP_015546800.1

11. Tetrahydrofolate:L-glutamate gamma-ligase (ADP-forming) (rxn00689_c0), EC 6.3.2.17
   ATP + L-Glutamate + Tetrahydrofolate -> THF-L-glutamate + ADP + Phosphate + H+  (cytosol)
   Genes: WP_015546800.1